One subsystem of AGORA 1.03 Leuconostoc argentinum KCTC 3773, a genome-scale metabolic model of Leuconostoc argentinum KCTC 3773: 5 reactions and 5 genes.

- N-Formimidoyl-L-glutamate + H2O + H+ -> Formamide + L-glutamate(1-) in the cytosol. formimidoylglutamase (EC 3.5.3.8), encoded by g.28083.CDS.205.
- 2-Oxoglutarate + L-Histidinol phosphate <-> L-glutamate(1-) + 3-(Imidazol-4-yl)-2-oxopropyl phosphate in the cytosol. Histidinol-phosphate aminotransferase (EC 2.6.1.9), encoded by 886872.3.peg.321.
- H2O + L-Histidinol phosphate -> L-Histidinol + phosphate in the cytosol. histidinol-phosphatase (EC 3.1.3.15), encoded by 886872.3.peg.948.
- L-glutamine + 5-[(5-phospho-1-deoxyribulos-1-ylamino)methylideneamino]-1-(5-phosphoribosyl)imidazole-4-carboxamide -> 5-Amino-1-(5-Phospho-D-ribosyl)imidazole-4-carboxamide + D-erythro-1-(Imidazol-4-yl)glycerol 3-phosphate + L-glutamate(1-) + H+ in the cytosol. Imidazole-glycerol-3-phosphate synthase (EC 2.4.2.-, 4.1.3.-, 4.3.2.), encoded by g.28083.CDS.762.
- H2O + Indole-3-acetamide -> indole-3-acetate + Ammonium in the cytosol. iad[c] amidohydrolase, encoded by g.28083.CDS.238.

Genes: g.28083.CDS.205, 886872.3.peg.948, 886872.3.peg.321, g.28083.CDS.762, g.28083.CDS.238

Subsystem: Histidine metabolism